Lipopolysaccharide Biosynthesis / Recycling in Escherichia coli str. K-12 substr. MG1655
Subsystem of iJO1366 (lolmomarchal/BMI_206_project), a genome-scale metabolic model of Escherichia coli str. K-12 substr. MG1655. It holds 71 reactions and 56 genes.

- alpha-D-FucNAc4-(1->4)-beta-D-ManNAcA-(1->4)-D-GlcNAc-undecaprenyl diphosphate(3-) [cytoplasm] -> alpha-D-FucNAc4-(1->4)-beta-D-ManNAcA-(1->4)-D-GlcNAc-undecaprenyl diphosphate(3-) [periplasm]. enterobacterial common antigen transferase (flippase, cytoplasm to periplasm), encoded by wzxE [b3792].
- 2 alpha-D-FucNAc4-(1->4)-beta-D-ManNAcA-(1->4)-D-GlcNAc-undecaprenyl diphosphate(3-) -> (enterobacterial common antigen)x2 undecaprenyl-diphosphate + hydron + ditrans,polycis-undecaprenyl diphosphate(3-) in the periplasm. enterobacterial common antigen polymerase (periplasm), encoded by wzyE [b3793] and wzzE [b3785].
- (enterobacterial common antigen)x2 undecaprenyl-diphosphate + alpha-D-FucNAc4-(1->4)-beta-D-ManNAcA-(1->4)-D-GlcNAc-undecaprenyl diphosphate(3-) -> (enterobacterial common antigen)x3 undecaprenyl-diphosphate + hydron + ditrans,polycis-undecaprenyl diphosphate(3-) in the periplasm. enterobacterial common antigen polymerase (periplasm), encoded by wzyE [b3793] and wzzE [b3785].
- (enterobacterial common antigen)x3 undecaprenyl-diphosphate + alpha-D-FucNAc4-(1->4)-beta-D-ManNAcA-(1->4)-D-GlcNAc-undecaprenyl diphosphate(3-) -> (enterobacterial common antigen)x4 undecaprenyl-diphosphate + hydron + ditrans,polycis-undecaprenyl diphosphate(3-) in the periplasm. enterobacterial common antigen polymerase (periplasm), encoded by wzyE [b3793] and wzzE [b3785].
- Core oligosaccharide lipid A + (enterobacterial common antigen)x4 undecaprenyl-diphosphate -> (enterobacterial common antigen)x4 core oligosaccharide lipid A + hydron + ditrans,polycis-undecaprenyl diphosphate(3-) in the periplasm. enterobacterial common antigen (x4) O-antigen ligase (periplasm), encoded by waaL [b3622].
- ATP(4-) [cytoplasm] + H2O [cytoplasm] + (enterobacterial common antigen)x4 core oligosaccharide lipid A [periplasm] -> ADP(3-) [cytoplasm] + hydron [cytoplasm] + phosphate [cytoplasm] + (enterobacterial common antigen)x4 core oligosaccharide lipid A [extracellular]. enterobacterial common antigen (x4) core oligosaccharide lipid A transport via ABC system (periplasm to extracellular), encoded by lptA [b3200] and lptB [b3201] and lptC [b3199] and lptF [b4261] and lptG [b4262].
- ATP(4-) + D-glycero-beta-D-manno-heptose 1-phosphate(2-) + hydron -> ADP-D-glycero-beta-D-manno-heptose(2-) + diphosphate(3-) in the cytoplasm. D-glycero-D-manno-hepose 1-phosphate adenyltransferase (EC 2.7.7.70), encoded by hldE [b3052].
- ADP-D-glycero-beta-D-manno-heptose(2-) -> ADP-L-glycero-beta-D-manno-heptose(2-) in the cytoplasm. ADP-D-glycero-D-manno-heptose epimerase (EC 5.1.3.20), encoded by rfaD [b3619].
- ADP-L-glycero-beta-D-manno-heptose(2-) + (Kdo)2-lipid A(6-) (E. coli) -> ADP(3-) + hydron + heptosyl-(KDO)2-lipid A(6-) in the cytoplasm. heptosyltransferase I (LPS core synthesis) (EC 2.4), encoded by waaC [b3621].
- ADP-L-glycero-beta-D-manno-heptose(2-) + heptosyl-(KDO)2-lipid A(6-) -> ADP(3-) + hydron + Heptosyl-heptosyl-kdo2-lipidA in the cytoplasm. heptosyltransferase II (LPS core synthesis), encoded by waaF [b3620].
- ATP(4-) + Heptosyl-heptosyl-kdo2-lipidA -> ADP(3-) + hydron + Phospho-heptosyl-heptosyl-kdo2-lipidA in the cytoplasm. LPS heptose kinase I (LPS core synthesis), encoded by waaP [b3630].
- ADP-L-glycero-beta-D-manno-heptose(2-) + Phospho-heptosyl-heptosyl-kdo2-lipidA -> ADP(3-) + hydron + Heptosyl-phospho-heptosyl-heptosyl-kdo2-lipidA in the cytoplasm. heptosyltransferase III (LPS core synthesis), encoded by waaQ [b3632].
- ATP(4-) + Heptosyl-phospho-heptosyl-heptosyl-kdo2-lipidA -> ADP(3-) + hydron + Phospho-heptosyl-phospho-heptosyl-heptosyl-kdo2-lipidA in the cytoplasm. LPS heptose kinase II (LPS core synthesis), encoded by waaY [b3625].
- CMP-3-deoxy-beta-D-manno-octulosonate(2-) + Phospho-heptosyl-phospho-heptosyl-heptosyl-kdo2-lipidA -> cytidine 5'-monophosphate(2-) + hydron + Kdo-phospho-heptosyl-phospho-heptosyl-heptosyl-kdo2-lipidA in the cytoplasm. 3-deoxy-D-manno-octulosonic acid transferase III (LPS core biosynthesis), encoded by waaZ [b3624].
- dTDP-6-deoxy-beta-L-mannose(2-) + Kdo-phospho-heptosyl-phospho-heptosyl-heptosyl-kdo2-lipidA -> dTDP(3-) + hydron + Inner core oligosaccharide lipid A (E coli) in the cytoplasm. rhamnosyltransferase I (LPS core biosynthesis), encoded by waaS [b3629].
- Inner core oligosaccharide lipid A (E coli) + UDP-alpha-D-glucose(2-) -> Glucosyl-inner core oligosaccharide lipid A + hydron + UDP(3-) in the cytoplasm. glucosyltransferase I (LPS core synthesis), encoded by waaG [b3631].
- Glucosyl-inner core oligosaccharide lipid A + UDP-alpha-D-glucose(2-) -> Galactosyl-glucosyl-inner core oligosaccharide lipid A + hydron + UDP(3-) in the cytoplasm. galactosyltransferase I (LPS core synthesis), encoded by waaB [b3628].
- Galactosyl-glucosyl-inner core oligosaccharide lipid A + UDP-alpha-D-glucose(2-) -> Glucosyl-galactosyl-glucosyl-inner core oligosaccharide lipid A + hydron + UDP(3-) in the cytoplasm. glucosyltransferase II (LPS core synthesis), encoded by waaO [b3627].
- Glucosyl-galactosyl-glucosyl-inner core oligosaccharide lipid A + UDP-alpha-D-glucose(2-) -> Glucosyl-glucosyl-galactosyl-glucosyl-inner core oligosaccharide lipid A + hydron + UDP(3-) in the cytoplasm. glucosyltransferase III (LPS core synthesis), encoded by waaJ [b3626].
- ADP-L-glycero-beta-D-manno-heptose(2-) + Glucosyl-glucosyl-galactosyl-glucosyl-inner core oligosaccharide lipid A -> ADP(3-) + Core oligosaccharide lipid A + hydron in the cytoplasm. heptosyltransferase IV (LPS core synthesis), encoded by waaU [b3623].
- ATP(4-) [cytoplasm] + Core oligosaccharide lipid A [cytoplasm] + H2O [cytoplasm] -> ADP(3-) [cytoplasm] + hydron [cytoplasm] + phosphate [cytoplasm] + Core oligosaccharide lipid A [periplasm]. core oligosaccharide lipid A transport via ABC system (periplasm), encoded by msbA [b0914].
- Core oligosaccharide lipid A + ditrans,polycis-undecaprenyl diphosphate(3-) -> Core oligosaccharide lipid A diphosphate + ditrans,polycis-undecaprenyl phosphate(2-) in the periplasm. Lipid A core kinase (periplasm), encoded by lpxT [b2174].
- ATP(4-) [cytoplasm] + H2O [cytoplasm] + Core oligosaccharide lipid A diphosphate [periplasm] -> ADP(3-) [cytoplasm] + hydron [cytoplasm] + phosphate [cytoplasm] + Core oligosaccharide lipid A diphosphate [extracellular]. core oligosaccharide lipid A diphosphate transport via ABC system (periplasm to extracellular), encoded by lptA [b3200] and lptB [b3201] and lptC [b3199] and lptF [b4261] and lptG [b4262].
- ditrans,polycis-undecaprenyl phosphate(2-) [periplasm] -> ditrans,polycis-undecaprenyl phosphate(2-) [cytoplasm]. undecaprenyl phosphate transport (cytoplasm to periplasm), no gene assigned.
- ditrans,polycis-undecaprenyl phosphate(2-) + UDP-4-deoxy-4-formamido-beta-L-arabinopyranose(2-) -> Undecaprenyl phosphate-4-amino-4-formyl-L-arabinose + UDP(3-) in the cytoplasm. undecaprenyl phosphate-L-Ara4FN transferase, encoded by arnC [b2254].
- H2O + Undecaprenyl phosphate-4-amino-4-formyl-L-arabinose -> formate + Undecaprenyl phosphate-4-amino-4-deoxy-L-arabinose in the cytoplasm. undecaprenyl phosphate-L-Ara4FN formylase, encoded by arnD [b2256].
- Undecaprenyl phosphate-4-amino-4-deoxy-L-arabinose [cytoplasm] -> Undecaprenyl phosphate-4-amino-4-deoxy-L-arabinose [periplasm]. transport (cytoplasm to periplasm), encoded by arnE [b4544] and arnF [b2258].
- Core oligosaccharide lipid A + Undecaprenyl phosphate-4-amino-4-deoxy-L-arabinose -> 4-Amino-4-deoxy-L-arabinose modified core oligosaccharide lipid A + ditrans,polycis-undecaprenyl phosphate(2-) in the periplasm. 4-amino-4-deoxy-L-arabinotransferase (LPS lipid A modification, periplasmic face of membrane)), encoded by arnT [b2257].
- ATP(4-) [cytoplasm] + H2O [cytoplasm] + 4-Amino-4-deoxy-L-arabinose modified core oligosaccharide lipid A [periplasm] -> ADP(3-) [cytoplasm] + hydron [cytoplasm] + phosphate [cytoplasm] + 4-Amino-4-deoxy-L-arabinose modified core oligosaccharide lipid A [extracellular]. arabinose modified core oligosaccharide lipid A transport via ABC system (periplasm to extracellular), encoded by lptA [b3200] and lptB [b3201] and lptC [b3199] and lptF [b4261] and lptG [b4262].
- ATP(4-) [cytoplasm] + H2O [cytoplasm] + Core oligosaccharide lipid A [periplasm] -> ADP(3-) [cytoplasm] + hydron [cytoplasm] + phosphate [cytoplasm] + Core oligosaccharide lipid A [extracellular]. core oligosaccharide lipid A transport via ABC system (periplasm to extracellular), encoded by lptA [b3200] and lptB [b3201] and lptC [b3199] and lptF [b4261] and lptG [b4262].
- Core oligosaccharide lipid A + hydron + hexadecanoate -> H2O + Hepta-acylated core oligosaccharide lipid A (E. coli) in the extracellular. core oligosaccharide lipid A:hexadecanoate transferase (n-C16:0) (extracellular membrane), encoded by pagP [b0622].
- Core oligosaccharide lipid A + (O16 antigen)x4 undecaprenyl diphosphate -> hydron + (O16 antigen)x4 core oligosaccharide lipid A + ditrans,polycis-undecaprenyl diphosphate(3-) in the periplasm. O16 anitgen (x4) ligase (periplasm), encoded by waaL [b3622].
- ATP(4-) [cytoplasm] + H2O [cytoplasm] + (O16 antigen)x4 core oligosaccharide lipid A [periplasm] -> ADP(3-) [cytoplasm] + hydron [cytoplasm] + phosphate [cytoplasm] + (O16 antigen)x4 core oligosaccharide lipid A [extracellular]. O16 antigen (x4) core oligosaccharide lipid A transport via ABC system (periplasm to extracellular), encoded by lptA [b3200] and lptB [b3201] and lptC [b3199] and lptF [b4261] and lptG [b4262].
- ATP(4-) [cytoplasm] + H2O [cytoplasm] + (KDO)2-lipid IVA(6-) [periplasm] -> ADP(3-) [cytoplasm] + hydron [cytoplasm] + phosphate [cytoplasm] + (KDO)2-lipid IVA(6-) [extracellular]. KDO(2)-lipid IV A transport via ABC system (periplasm to extracellular), encoded by lptA [b3200] and lptB [b3201] and lptC [b3199] and lptF [b4261] and lptG [b4262].
- aldehydo-D-arabinose 5-phosphate(2-) + H2O + phosphonatoenolpyruvate -> 3-deoxy-alpha-D-manno-2-octulosonate-8-phosphate(3-) + phosphate in the cytoplasm. 3-deoxy -D-manno-octulosonic -acid 8-phosphate synthase (EC 4.1.2.16), encoded by kdsA [b1215].
- H2O + 3-deoxy-alpha-D-manno-2-octulosonate-8-phosphate(3-) -> 3-deoxy-alpha-D-manno-oct-2-ulosonate + phosphate in the cytoplasm. 3-deoxy-manno-octulosonate-8-phosphatase (EC 3.1.3.45), encoded by kdsC [b3198].
- CTP(4-) + 3-deoxy-alpha-D-manno-oct-2-ulosonate -> CMP-3-deoxy-beta-D-manno-octulosonate(2-) + diphosphate(3-) in the cytoplasm. 3-deoxy-manno-octulosonate cytidylyltransferase (EC 2.7.7.38), encoded by kdsB [b0918].
- CMP-3-deoxy-beta-D-manno-octulosonate(2-) + lipid IVA(4-) -> cytidine 5'-monophosphate(2-) + hydron + (KDO)-lipid IVA(5-) in the cytoplasm. 3-deoxy-D-manno-octulosonic acid transferase (EC 2.4.99.12), encoded by waaA [b3633].
- CMP-3-deoxy-beta-D-manno-octulosonate(2-) + (KDO)-lipid IVA(5-) -> cytidine 5'-monophosphate(2-) + hydron + (KDO)2-lipid IVA(6-) in the cytoplasm. 3-deoxy-D-manno-octulosonic acid transferase (EC 2.4.99.13), encoded by waaA [b3633].
- Dodecanoyl-ACP (n-C12:0ACP) + (KDO)2-lipid IVA(6-) -> Acyl carrier protein + KDO(2)-lipid IV(A) with laurate in the cytoplasm. Endotoxin Synthesis (lauroyl transferase), encoded by lpxL [b1054].
- (R)-3-Hydroxytetradecanoyl-[acyl-carrier protein] + UDP-N-acetyl-alpha-D-glucosamine(2-) <-> Acyl carrier protein + UDP-3-O-[(3R)-3-hydroxytetradecanoyl]-N-acetylglucosamine(2-) in the cytoplasm. UDP-N-acetylglucosamine acyltransferase (EC 2.3.1.129), encoded by acpP [b1094] and lpxA [b0181].
- H2O + UDP-3-O-[(3R)-3-hydroxytetradecanoyl]-N-acetylglucosamine(2-) -> acetate + UDP-3-O-[(3R)-3-hydroxytetradecanoyl]-alpha-D-glucosamine(1-) in the cytoplasm. UDP-3-O-acetylglucosamine deacetylase (EC 3.5.1.108), encoded by lpxC [b0096].
- (R)-3-Hydroxytetradecanoyl-[acyl-carrier protein] + UDP-3-O-[(3R)-3-hydroxytetradecanoyl]-alpha-D-glucosamine(1-) -> Acyl carrier protein + hydron + UDP-2,3-bis(3-hydroxytetradecanoyl)glucosamine in the cytoplasm. UDP-3-O-(3-hydroxymyristoyl)glucosamine acyltransferase, encoded by lpxD [b0179].
- lipid X(2-) + UDP-2,3-bis(3-hydroxytetradecanoyl)glucosamine -> hydron + 2,3,2',3'-tetrakis(3-hydroxytetradecanoyl)-alpha-D-glucosaminyl-1,6-beta-D-glucosamine 1-phosphate(2-) + UDP(3-) in the cytoplasm. Lipid A disaccaride synthase (EC 2.4.1.182), encoded by lpxB [b0182].
- ATP(4-) + 2,3,2',3'-tetrakis(3-hydroxytetradecanoyl)-alpha-D-glucosaminyl-1,6-beta-D-glucosamine 1-phosphate(2-) -> ADP(3-) + hydron + lipid IVA(4-) in the cytoplasm. Tetraacyldisaccharide 4'kinase (EC 2.7.1.130), encoded by lpxK [b0915].
- H2O + UDP-2,3-bis(3-hydroxytetradecanoyl)glucosamine -> 2 hydron + lipid X(2-) + uridine 5'-monophosphate(2-) in the cytoplasm. UDP-sugar hydrolase, encoded by lpxH [b0524].
- KDO(2)-lipid IV(A) with laurate + Myristoyl-ACP (n-C14:0ACP) -> Acyl carrier protein + (Kdo)2-lipid A(6-) (E. coli) in the cytoplasm. Endotoxin Synthesis (myristoyl transferase), encoded by lpxM [b1855].
- ATP(4-) [cytoplasm] + H2O [cytoplasm] + (Kdo)2-lipid A(6-) (E. coli) [cytoplasm] -> ADP(3-) [cytoplasm] + hydron [cytoplasm] + phosphate [cytoplasm] + (Kdo)2-lipid A(6-) (E. coli) [periplasm]. lipid A transport via ABC system (periplasm), encoded by msbA [b0914].
- ATP(4-) [cytoplasm] + H2O [cytoplasm] + (Kdo)2-lipid A(6-) (E. coli) [periplasm] -> ADP(3-) [cytoplasm] + hydron [cytoplasm] + phosphate [cytoplasm] + (Kdo)2-lipid A(6-) (E. coli) [extracellular]. lipid A transport via ABC system (periplasm to extracellular), encoded by lptA [b3200] and lptB [b3201] and lptC [b3199] and lptF [b4261] and lptG [b4262].
- hydron + hexadecanoate + (Kdo)2-lipid A(6-) (E. coli) -> H2O + Hepta-acylated KDO(2)-lipid (A) in the extracellular. Lipid A:hexadecanoate transferase (n-C16:0) (extracellular membrane), encoded by pagP [b0622].
- (Kdo)2-lipid A(6-) (E. coli) + Phosphatidylethanolamine (dihexadec-9enoyl, n-C16:1) -> 1,2-di-palmitoleoyl-2-sn-glycerol + Phosphoethanolamine KDO(2)-lipid (A) in the periplasm. phosphoethanolamine transferase (c-C16:1), encoded by eptB [b3546].
- ATP(4-) [cytoplasm] + H2O [cytoplasm] + Phosphoethanolamine KDO(2)-lipid (A) [periplasm] -> ADP(3-) [cytoplasm] + hydron [cytoplasm] + phosphate [cytoplasm] + Phosphoethanolamine KDO(2)-lipid (A) [extracellular]. phosphoethanolamine lipid A transport via ABC system (periplasm to extracellular), encoded by lptA [b3200] and lptB [b3201] and lptC [b3199] and lptF [b4261] and lptG [b4262].
- (Kdo)2-lipid A(6-) (E. coli) + Phosphatidylethanolamine (dioctadec-11-enoyl, n-C18:1) -> 1,2-di-[(11Z)-octadecenoyl]glycerol + Phosphoethanolamine KDO(2)-lipid (A) in the periplasm. phosphoethanolamine transferase (c-C16:1), encoded by eptB [b3546].
- Cis-hexadec-9-enoyl-[acyl-carrier protein] (n-C16:1) + (KDO)2-lipid IVA(6-) -> Acyl carrier protein + KDO(2)-lipid IV(A) with palmitoleoyl in the cytoplasm. Endotoxin Synthesis (palmitoleoyl ACP), encoded by lpxP [b2378].
- KDO(2)-lipid IV(A) with palmitoleoyl + Myristoyl-ACP (n-C14:0ACP) -> Acyl carrier protein + Cold adapted KDO(2)-lipid (A) in the cytoplasm. Endotoxin Synthesis (myristoyl transferase), encoded by lpxM [b1855].
- ATP(4-) [cytoplasm] + H2O [cytoplasm] + Cold adapted KDO(2)-lipid (A) [cytoplasm] -> ADP(3-) [cytoplasm] + hydron [cytoplasm] + phosphate [cytoplasm] + Cold adapted KDO(2)-lipid (A) [periplasm]. lipid (cold) A transport via ABC system (periplasm), encoded by msbA [b0914].
- ATP(4-) [cytoplasm] + H2O [cytoplasm] + Cold adapted KDO(2)-lipid (A) [periplasm] -> ADP(3-) [cytoplasm] + hydron [cytoplasm] + phosphate [cytoplasm] + Cold adapted KDO(2)-lipid (A) [extracellular]. cold lipid A transport via ABC system (periplasm to extracellular), encoded by lptA [b3200] and lptB [b3201] and lptC [b3199] and lptF [b4261] and lptG [b4262].
- acetyl-CoA(4-) + Rhamanosyl-N-acetylglucosamyl-undecaprenyl diphosphate -> O-acetyl-rhamanosyl-N-acetylglucosamyl-undecaprenyl diphosphate + coenzyme A(4-) in the cytoplasm. rhamanosyl-N-acetylglucosamyl-undecaprenyl diphosphate O-acetyltransferase (LPS O16 antigen biosynthesis), encoded by wbbJ [b2033].
- O-acetyl-rhamanosyl-N-acetylglucosamyl-undecaprenyl diphosphate + UDP-alpha-D-glucose(2-) -> Glucosyl-O-acetyl-rhamanosyl-N-acetylglucosamyl-undecaprenyl diphosphate + hydron + UDP(3-) in the cytoplasm. glucosyltransferase I (LPS O16 antigen biosynthesis), encoded by wbbK [b2032].
- Glucosyl-O-acetyl-rhamanosyl-N-acetylglucosamyl-undecaprenyl diphosphate + UDP-alpha-D-galactofuranose(2-) -> Galactofuranosyl-glucosyl-O-acetyl-rhamanosyl-N-acetylglucosamyl-undecaprenyl diphosphate + hydron + UDP(3-) in the cytoplasm. galactofuranosyltransferase (LPS O16 antigen biosynthesis), encoded by wbbI [b2034].
- Galactofuranosyl-glucosyl-O-acetyl-rhamanosyl-N-acetylglucosamyl-undecaprenyl diphosphate + UDP-alpha-D-glucose(2-) -> hydron + O16 antigen undecaprenyl diphosphate + UDP(3-) in the cytoplasm. glucosyltransferase II (LPS O16 antigen biosynthesis), no gene assigned.
- O16 antigen undecaprenyl diphosphate [cytoplasm] -> O16 antigen undecaprenyl diphosphate [periplasm]. O16 antigen (flippase, cytoplasm to periplasm), encoded by rfbX [b2037].
- 2 O16 antigen undecaprenyl diphosphate -> hydron + (O16 antigen)x2 undecaprenyl diphosphate + ditrans,polycis-undecaprenyl diphosphate(3-) in the periplasm. O16 antigen polymerase (periplasm), encoded by wbbH [b2035] and wzzB [b2027].
- (O16 antigen)x2 undecaprenyl diphosphate + O16 antigen undecaprenyl diphosphate -> hydron + (O16 antigen)x3 undecaprenyl diphosphate + ditrans,polycis-undecaprenyl diphosphate(3-) in the periplasm. O16 antigen polymerase (periplasm), encoded by wbbH [b2035] and wzzB [b2027].
- (O16 antigen)x3 undecaprenyl diphosphate + O16 antigen undecaprenyl diphosphate -> hydron + (O16 antigen)x4 undecaprenyl diphosphate + ditrans,polycis-undecaprenyl diphosphate(3-) in the periplasm. O16 antigen polymerase (periplasm), encoded by wbbH [b2035] and wzzB [b2027].
- sedoheptulose 7-phosphate(2-) -> D-glycero-D-manno-heptose 7-phosphate(2-) in the cytoplasm. sedoheptulose 7-phosphate isomerase (EC 5.3.1.28), encoded by gmhA [b0222].
- ATP(4-) + D-glycero-D-manno-heptose 7-phosphate(2-) -> ADP(3-) + D-glycero-beta-D-manno-heptose 1,7-bisphosphate(4-) + hydron in the cytoplasm. D-glycero-D-manno-heptose 7-phosphate kinase, encoded by hldE [b3052].
- D-glycero-beta-D-manno-heptose 1,7-bisphosphate(4-) + H2O -> D-glycero-beta-D-manno-heptose 1-phosphate(2-) + phosphate in the cytoplasm. D-glycero-D-manno-heptose 1,7-bisphosphate phosphatase, encoded by gmhB [b0200].
- NAD(1-) + UDP-alpha-D-glucuronate(3-) -> CO2 + NADH(2-) + UDP-beta-L-threo-pentopyranos-4-ulose(2-) in the cytoplasm. UDP-glucuronate C-4'' decarboxylase (EC 1.1.1.305), encoded by arnA [b2255].
- L-glutamate(1-) + UDP-beta-L-threo-pentopyranos-4-ulose(2-) <-> 2-oxoglutarate(2-) + UDP-4-amino-4-deoxy-beta-L-arabinopyranose(1-) in the cytoplasm. UDP-4''-ketopentose:UDP-4-amino-4-deoxy-L-arabinose aminotransferase (EC 2.6.1.87), encoded by arnB [b2253].
- (6R)-10-formyltetrahydrofolate(2-) + UDP-4-amino-4-deoxy-beta-L-arabinopyranose(1-) -> hydron + (6S)-5,6,7,8-tetrahydrofolate(2-) + UDP-4-deoxy-4-formamido-beta-L-arabinopyranose(2-) in the cytoplasm. UDP-L-Ara4N formyltransferase (EC 2.1.2.13), encoded by arnA [b2255].